Bifidobacterium breve DSM 20213 (Lishijiagg/GEM_for_AI_training): Nucleotide Metabolism
Organism: Bifidobacterium breve DSM 20213 = JCM 1192
3 reactions and 5 genes.
The model file names no subsystems; reactions are grouped by the subsystem or pathway that their identifiers have in BiGG, VMH, KEGG or MetaCyc, so a group may be only a fragment of its pathway.

reaction | equation | compartment | EC | gene rule | PMID
Adenylate kinase (Inorganic triphosphate) | AMP + Triphosphate(5-) <=> ADP + Diphosphate | cytosol | 2.7.4.3 | BBBR_RS08245 or BBBR_RS08245 | -
CTP Synthase (NH3) | ATP-energy + Ammonium + UTP => ADP + CTP + 2 H+ + phosphate | cytosol | 6.3.4.2 | BBBR_RS04370 or (BBBR_RS03195 or BBBR_RS03195) | -
Phosphoribosylaminoimidazole carboxylase | 5-amino-1-(5-phospho-D-ribosyl)imidazole + ATP-energy + Bicarbonate => 5-amino-1-(5-phospho-D-ribosyl)imidazole-4-carboxylate + ADP + H+ + phosphate | cytosol | - | 518634.7.568_22.peg or 518634.7.569_15.peg | -